Gut microbiome atlas model msp_0096: Glutathione metabolism
Organism: Bacteroides sp. CAG:443 (metagenomic species pangenome msp_0096)
16 reactions.
The model file names no subsystems; reactions are grouped by the subsystem or pathway that their identifiers have in BiGG, VMH, KEGG or MetaCyc, so a group may be only a fragment of its pathway.

1. Isocitrate:NADP+ oxidoreductase (decarboxylating), EC 1.1.1.42
   NADP + Isocitrate => NADPH + CO2 + 2-Oxoglutarate  (cytosol)

2. S-adenosylmethioninamine:cadaverine 3-aminopropyltransferase, EC 2.5.1.16
   S-Adenosylmethioninamine + Cadaverine => H+ + 5-Methylthioadenosine + Aminopropylcadaverine  (cytosol)

3. glutathione:aminopropylcadaverine ligase (ADP-forming), EC 6.3.1.9
   ATP + GSH + Aminopropylcadaverine => ADP + Phosphate + H+ + Glutathionylaminopropylcadaverine  (cytosol)

4. glutathione:glutathionylaminopropylcadaverine amidase, EC 3.5.1.-
   H2O + Homotrypanothione <=> GSH + Glutathionylaminopropylcadaverine  (cytosol)

5. glutathione hydralase (periplasmic), EC 2.3.2.2, 3.4.11.4
   H2O + GSH <=> L-Glutamate + Cys-Gly  (cytosol)

6. L-Glutamate:L-cysteine gamma-ligase (ADP-forming), EC 6.3.2.2
   ATP + L-Glutamate + L-Cysteine => ADP + Phosphate + H+ + gamma-Glutamylcysteine  (cytosol)

7. membrane alanyl aminopeptidase, EC 3.4.11.2, 3.4.11.1, 3.4.11.23, 3.4.13.3
   H2O + Cys-Gly <=> Glycine + L-Cysteine  (cytosol)

8. gamma-L-Glutamyl-L-cysteinyl-glycine:spermidine ligase (ADP-forming), EC 6.3.1.8, 6.3.1.9
   ATP + GSH + Spermidine => ADP + Phosphate + H+ + Glutathionylspermidine  (cytosol)

9. gamma-L-Glutamyl-L-cysteinyl-glycine:spermidine amidase, EC 3.5.1.-, 3.5.1.78
   H2O + Glutathionylspermidine <=> GSH + Spermidine  (cytosol)

10. Glutathionylspermidine:glutathione ligase (ADP-forming), EC 6.3.1.9
   ATP + GSH + Glutathionylspermidine => ADP + Phosphate + H+ + TSH  (cytosol)

11. glutathione:glutathionylspermidine amidase, EC 3.5.1.-
   H2O + TSH <=> GSH + Glutathionylspermidine  (cytosol)

12. glutathione:spermine ligase (ADP-forming), EC 6.3.1.9
   ATP + GSH + Spermine => ADP + Phosphate + H+ + Glutathionylspermine  (cytosol)

13. glutathione:glutathionylspermine ligase (ADP-forming), EC 6.3.1.9
   ATP + GSH + Glutathionylspermine => ADP + Phosphate + H+ + Bis(glutathionyl)spermine  (cytosol)

14. glutathione:glutathionylaminopropylcadaverine ligase (ADP-forming), EC 6.3.1.9
   ATP + GSH + Glutathionylaminopropylcadaverine => ADP + Phosphate + H+ + Homotrypanothione  (cytosol)

15. 2'-deoxyribonucleoside-diphosphate:trypanothione-disulfide, EC 1.17.4.1
   TSH + Ribonucleoside diphosphate => H2O + TSST + 2'-Deoxyribonucleoside diphosphate  (cytosol)

16. 2'-deoxyribonucleoside-diphosphate:tryparedoxin-disulfide, EC 1.17.4.1
   H2O + 2'-Deoxyribonucleoside diphosphate + Tryparedoxin disulfide => 2 H+ + Ribonucleoside diphosphate + Tryparedoxin  (cytosol)